One subsystem of Latilactobacillus_curvatus_ELA204093__testmultiplegenomes.RAST.fbamodel (TheMEMOLab/SalmonMicrobialGenomeAtlas_SMGA), a genome-scale metabolic model of Latilactobacillus curvatus: 16 reactions and 1 gene.
The model file names no subsystems; reactions are grouped by the subsystem or pathway that their identifiers have in BiGG, VMH, KEGG or MetaCyc, so a group may be only a fragment of its pathway.

1. 3 Hydroxytetradecanoly acyl carrier protein UDP N acetyl glucosamine 3 O 3 hydroxytetradecanoyltransferase, EC 2.3.1.129
   UDP-N-acetylglucosamine + H+ + HMA -> UDP-3-O-(beta-hydroxymyristoyl)-N-acetylglucosamine + ACP  (cytosol_0)
   Genes: Latilactobacillus_curvatus_ELA204093__testmultiplegenomes.RAST.CDS.1061

2. UDP 3 O 3R 3 hydroxymyristoyl N acetylglucosamine amidohydrolase, EC 3.5.1.108
   UDP-3-O-(beta-hydroxymyristoyl)-N-acetylglucosamine + H2O -> Acetate + UDP-3-O-(beta-hydroxymyristoyl)-D-glucosamine  (cytosol_0)
   Genes: unknown gene

3. 3R 3 hydroxymyristoyl acyl carrier protein UDP 3 O 3R 3 hydroxymyristoyl alpha D glucosamine N acetyltransferase, EC 2.3.1.191
   UDP-3-O-(beta-hydroxymyristoyl)-D-glucosamine + HMA -> ACP + UDP-2,3-bis(3-hydroxytetradecanoyl)glucosamine  (cytosol_0)
   Genes: unknown gene

4. UDP 2 3 bis3R 3 hydroxymyristoyl alpha D glucosamine 2 3 bis3R 3 hydroxymyristoyl beta D glucosaminyl 1 phosphate phosphohydrolase, EC 3.6.1.54
   H2O + UDP-2,3-bis(3-hydroxytetradecanoyl)glucosamine -> Lipid X + UMP + 2 H+  (cytosol_0)
   Genes: unknown gene

5. UDP 2 3 bis3 hydroxytetradecanoylglucosamine 2 3 bis 3 hydroxytetradecanoyl alpha D glucosaminyl 1 phosphate 2 3 bis3 hydroxytetradecanoyl glucosaminyltransferase, EC 2.4.1.182
   UDP-2,3-bis(3-hydroxytetradecanoyl)glucosamine + Lipid X -> Lipid A disaccharide + UDP  (cytosol_0)
   Genes: unknown gene

6. ATP 2 3 2 3 tetrakis3 hydroxytetradecanoyl D glucosaminyl beta D 1 6 glucosaminyl alpha phosphate 4 O phosphotransferase, EC 2.7.1.130
   ATP + Lipid A disaccharide -> Lipid IV(A) + H+ + ADP  (cytosol_0)
   Genes: unknown gene

7. CMP 3 deoxy D manno oct 2 ulosonate lipid IVA 3 deoxy D manno oct 2 ulosonate transferase, EC 2.4.99.12
   Lipid IV(A) + CMP-KDO -> KDO-lipid IV(A) + CMP + H+  (cytosol_0)
   Genes: unknown gene

8. CMP 3 deoxy D manno oct 2 ulosonate KDO lipid IVA 3 deoxy D manno oct 2 ulosonate transferase, EC 2.4.99.13
   KDO-lipid IV(A) + CMP-KDO -> kdo2-lipid iva + CMP + H+  (cytosol_0)
   Genes: unknown gene

9. Endotoxin Synthesis (lauroyl transferase), EC 2.3.1.-, 2.3.1.241
   kdo2-lipid iva + Dodecanoyl-ACP -> ACP + Lauroyl-KDO2-lipid IV(A)  (cytosol_0)
   Genes: unknown gene

10. Endotoxin Synthesis (myristoyl transferase), EC 2.3.1.-
   Lauroyl-KDO2-lipid IV(A) + Myristoyl-ACP -> kdo2-lipid a + ACP  (cytosol_0)
   Genes: unknown gene

11. D glycero beta D manno heptose 7 phosphate aldose ketose isomerase, EC 5.3.1.28
   Sedoheptulose7-phosphate -> D-Glycero-D-manno-heptose7-phosphate  (cytosol_0)
   Genes: unknown gene

12. ATP D glycero beta D manno heptose 7 phosphate 1 phosphotransferase, EC 2.7.1.167
   ATP + D-Glycero-D-manno-heptose7-phosphate -> H+ + ADP + D-Glycero-D-manno-heptose1-7-bisphosphate  (cytosol_0)
   Genes: unknown gene

13. D glycero beta D manno heptose 1 7 bisphosphate 7 phosphohydrolase, EC 3.1.3.82
   D-Glycero-D-manno-heptose1-7-bisphosphate + H2O -> D-Glycero-D-manno-heptose1-phosphate + Phosphate  (cytosol_0)
   Genes: unknown gene

14. ATP D glycero beta D manno heptose 1 phosphate adenylyltransferase, EC 2.7.7.70
   D-Glycero-D-manno-heptose1-phosphate + ATP -> ADP-D-glycero-D-manno-heptose + PPi  (cytosol_0)
   Genes: unknown gene

15. ADP-D-glycero-D-manno-heptose 6-epimerase, EC 5.1.3.20
   ADP-D-glycero-D-manno-heptose -> ADP-L-glycero-D-manno-heptose  (cytosol_0)
   Genes: unknown gene

16. CTP:3-deoxy-D-manno-octulosonate cytidylyltransferase, EC 2.7.7.38
   KDO + CTP -> PPi + H+ + CMP-KDO  (cytosol_0)
   Genes: unknown gene

Subsystem: Lipopolysaccharide biosynthesis